# Mismatch repair - Candidatus Portiera aleyrodidarum AF-CAI
KEGG pathway pli03430
Organism: Candidatus Portiera aleyrodidarum AF-CAI (Prokaryotes > Bacteria > other Gammaproteobacteria > Portiera)
Projected from a reference pathway through KEGG orthologs, so not all of it need apply to this organism.
Class: Genetic Information Processing > Replication and repair

## Genes
- dnaE (PLF_024): DNA polymerase III subunit alpha [K02337; EC 2.7.7.7]
- dnaN (PLF_280): DNA polymerase III subunit beta [K02338; EC 2.7.7.7]
- holA (PLF_077): DNA polymerase III subunit delta [K02340; EC 2.7.7.7]
- holB (PLF_040): DNA polymerase III subunit delta' [K02341; EC 2.7.7.7]
- dnaQ (PLF_059): DNA polymerase III subunit epsilon [K02342; EC 2.7.7.7]
- dnaX (PLF_175): DNA polymerase III subunit gamma [K02343; EC 2.7.7.7]
- ssb (PLF_111): single-strand DNA-binding protein [K03111]
- mutS (PLF_201): DNA mismatch repair protein MutS [K03555]
- mutL (PLF_190): DNA mismatch repair protein MutL [K03572]
